Atrazine degradation in Limosilactobacillus reuteri
Subsystem of Lactobacillus reuteri strain MM34-4A (Tjmoutinho/Lactobacillus), a genome-scale metabolic model of Limosilactobacillus reuteri. It holds 4 reactions and 3 genes.
The model file names no subsystems; reactions are grouped by the subsystem or pathway that their identifiers have in BiGG, VMH, KEGG or MetaCyc, so a group may be only a fragment of its pathway.

1. rxn04779 (rxn04779_c), EC 3.5.4.-
   H2O + H+ + Cyromazine <-> NH3 + N-Cyclopropylammeline  (cytosol)
   Genes: 1598_._290_._peg_._1214

2. rxn04780 (rxn04780_c), EC 3.5.4.-
   H2O + H+ + N-Cyclopropylammeline <-> NH3 + N-Cyclopropylammelide  (cytosol)
   Genes: 1598_._290_._peg_._1214

3. rxn04781 (rxn04781_c), EC 3.5.4.-
   H2O + H+ + N-Cyclopropylammelide <-> Cyanuric acid + Cyclopropylamine  (cytosol)
   Genes: 1598_._290_._peg_._1214

4. biuret amidohydrolase (rxn03849_c), EC 3.5.1.84
   H2O + Biuret <-> NH3 + Allophanate  (cytosol)
   Genes: 1598_._290_._peg_._1402 or 1598_._290_._peg_._1778

Genes: 1598_._290_._peg_._1214, 1598_._290_._peg_._1402, 1598_._290_._peg_._1778